EMBL GEMs Bacillus licheniformis DSM 13 ATCC 14580 ATCC 14580 DSM 13: Tyrosine metabolism
Organism: Bacillus licheniformis DSM 13 ATCC 14580 ATCC 14580 DSM 13
3 reactions and 2 genes.
The model file names no subsystems; reactions are grouped by the subsystem or pathway that their identifiers have in BiGG, VMH, KEGG or MetaCyc, so a group may be only a fragment of its pathway.

reaction | equation | compartment | EC | gene rule | PMID
5CM2HMUDI: 5 carboxymethyl 2 hydroxymuconate delta isomerase | 5-Carboxymethyl-2-hydroxymuconate -> 5-Carboxy-2-oxohept-3-enedioate | cytosol | 5.3.3.10 | - | -
HHDDI: 2-hydroxyhepta-2,4-diene-1,7-dioate isomerase | 2-Hydroxyhepta-2-4-dienedioate <-> 2-Oxohept-3-ene-1,7-dioate | cytosol | - | SR852_RS19105 [WP_003180452_1] | -
OHEDH: 2-oxo-hept-3-ene-1,7-dioate hydratase | H2O + 2-Oxohept-3-ene-1,7-dioate -> 2,4-Dihydroxyhept-2-enedioate | cytosol | 4.2.1.- | SR852_RS05030 [WP_003186110_1] | -

Genes: SR852_RS19105, SR852_RS05030